AGORA2 Streptococcus thermophilus MN ZLW 002: genome-scale metabolic model of Streptococcus thermophilus MN ZLW 002 (version 2.01)
AGORA2 reconstructs the metabolism of human-associated microbes: drafts from KBase/ModelSEED refined with the DEMETER pipeline (Heinken et al. 2023, PMID 36658342).

The model has 1337 reactions, 1298 metabolites and 874 genes. Metabolites by compartment: cytosol 1175, extracellular space 123.

Subsystems (reactions, genes):
- Glycerophospholipid metabolism: 168, 39
- Exchange/demand reaction: 134, 122
- Transport, extracellular: 127, 93
- Fatty acid synthesis: 100, 4
- Nucleotide interconversion: 67, 54
- Cell wall biosynthesis: 60, 35
- Glycolysis/gluconeogenesis: 31, 50
- Methionine and cysteine metabolism: 29, 46
- Valine, leucine, and isoleucine metabolism: 27, 22
- Folate metabolism: 27, 30
- Arginine and proline metabolism: 23, 31
- Xenobiotics metabolism: 22, 22
- Pyrimidine synthesis: 22, 17
- Histidine metabolism: 20, 24
- Ubiquinone and other terpenoid-quinone biosynthesis: 18, 0
- Peptide metabolism: 18, 3
- Flavonoid, isoflavonoid, and polyphenol metabolism: 18, 13
- Pyrimidine catabolism: 16, 23
- Pyruvate metabolism: 15, 35
- Purine catabolism: 14, 20
- Tryptophan metabolism: 14, 15
- Glycine, serine, alanine, and threonine metabolism: 14, 23
- NAD metabolism: 14, 17
- Starch and sucrose metabolism: 13, 9
- Phenylalanine metabolism: 13, 22
- Aminosugar metabolism: 12, 20
- Vitamin B12 metabolism: 11, 1
- Purine synthesis: 11, 11
- Reactions with no subsystem: 11, 11
- Pentose phosphate pathway: 11, 17
- CoA synthesis: 10, 9
- Thiamine metabolism: 10, 12
- Miscellaneous: 10, 22
- Lysine metabolism: 9, 11
- Vitamin B6 metabolism: 9, 12
- Pentose and glucuronate interconversions: 9, 14
- Alanine and aspartate metabolism: 9, 11
- Fructose and mannose metabolism: 9, 19
- Beta-alanine metabolism: 8, 13
- Propanoate metabolism: 8, 15
- Citric acid cycle: 8, 7
- Galactose metabolism: 8, 14
- Urea cycle: 7, 6
- Glutamate metabolism: 7, 8
- Heme synthesis: 7, 1
- Squalene and cholesterol synthesis: 7, 14
- Tyrosine metabolism: 6, 24
- Terpenoid backbone biosynthesis: 6, 2
- Vitamin B2 metabolism: 6, 10
- Sulfur metabolism: 5, 12
- Glutathione metabolism: 5, 9
- Drug metabolism: 5, 3
- Inositol phosphate metabolism: 5, 3
- Nucleotide salvage pathway: 4, 8
- Cholesterol metabolism: 4, 4
- Glyoxylate and dicarboxylate metabolism: 4, 10
- O-glycan degradation: 4, 1
- Vitamin A metabolism: 4, 13
- Unassigned: 4, 6
- Butanoate metabolism: 3, 7
- N-glycan degradation: 3, 3
- Sphingolipid metabolism: 3, 8
- Nucleotide sugar metabolism: 3, 6
- Selenoamino acid metabolism: 3, 3
- Benzoate degradation: 2, 2
- Zeatin biosynthesis: 2, 2
- Aminobenzoate degradation: 2, 2
- Fatty acid oxidation: 2, 4
- Atrazine degradation: 2, 4
- C5-branched dibasic acid metabolism: 2, 4
- Bile acid metabolism: 2, 3
- tRNA Charging: 2, 1
- Tetrahydrobiopterin metabolism: 2, 2
- Lipopolysaccharide biosynthesis: 2, 3
- Histone phosphorylation: 2, 5
- Limonene and pinene degradation: 2, 2
- ROS detoxification: 2, 3
- Others: 2, 6
- Carbon fixation pathways in prokaryotes: 1, 1
- Plant polysaccharide degradation: 1, 1
- Steroid metabolism: 1, 1
- Biotin metabolism: 1, 4
- Toluene degradation: 1, 1
- Ascorbate and aldarate metabolism: 1, 2
- Geraniol degradation: 1, 2
- Glycosphingolipid metabolism: 1, 2
- Biosynthesis of siderophore group nonribosomal peptides: 1, 1
- Primary amine metabolism: 1, 1
- Cyanoamino acid metabolism: 1, 2
- Oxidative phosphorylation: 1, 2
- Lipoate metabolism: 1, 1
- Isoquinoline alkaloid biosynthesis: 1, 1
- Taurine and hypotaurine metabolism: 1, 1
- CoA catabolism: 1, 1
- Bile acid synthesis: 1, 10